One subsystem of AGORA2 Enterococcus faecium HM1072, a genome-scale metabolic model of Enterococcus faecium HM1072, version 2.01: 11 reactions and 12 genes.

- meso-2,6-Diaminoheptanedioate + H2O + NADP+ <-> H+ + L-2-Amino-6-oxopimelate + NADPH + Ammonium in the cytosol. Meso-diaminopimelate D-dehydrogenase (EC 1.4.1.16), encoded by 1157487.3.1636.peg.
- ATP + Dihydropteroate + L-glutamate -> ADP + 7,8-Dihydrofolate + H+ + phosphate in the cytosol. dihydrofolate synthase (EC 6.3.2.12), encoded by 1157487.3.936_11_19.peg.
- 7,8-Dihydrofolate + NADP+ <-> Folate + NADPH in the cytosol. dihydrofolate reductase (EC 1.5.1.3), encoded by SSM_RS17220 or SSM_RS14030 or SSM_RS17995.
- 7,8-Dihydrofolate + H+ + NADPH <-> NADP+ + 5,6,7,8-Tetrahydrofolate in the cytosol. Dihydrofolate Reductase (EC 1.5.1.3), encoded by 1157487.3.1777_12.peg or 1157487.3.2459_12.peg or 1157487.3.2623_12.peg.
- ATP + L-glutamate + 5,6,7,8-Tetrahydrofolate -> ADP + H+ + phosphate + Tetrahydrofolyl-[Glu](2) in the cytosol. TetrahydrofolateL-glutamate gamma-ligase (ADP-forming) (EC 6.3.2.17), encoded by 1157487.3.936_11_19.peg.
- ATP + Formate + 5,6,7,8-Tetrahydrofolate -> 10-Formyltetrahydrofolate + ADP + phosphate in the cytosol. Formate-Tetrahydrofolate Ligase (EC 6.3.2.17), encoded by SSM_RS15085.
- 10-Formyltetrahydrofolate + ATP + 4 L-glutamate -> 10-formyltetrahydrofolate-[Glu](5) + ADP + 3 H2O + H+ + phosphate in the cytosol. Folylpolyglutamate Synthetase (10Fthf) (EC 6.3.2.17), encoded by SSM_RS09995 and SSM_RS09995.
- H2O + 5,10-Methenyltetrahydrofolate <-> 10-Formyltetrahydrofolate + H+ in the cytosol. Methenyltetrahydrofolate Cyclohydrolase (EC 3.5.4.9), encoded by SSM_RS15085 or (SSM_RS10400 and SSM_RS10400).
- 5-formyltetrahydrofolate(2-) + ATP -> ADP + 5,10-Methenyltetrahydrofolate + phosphate in the cytosol. 5-Formethyltetrahydrofolate Cyclo-Ligase (EC 6.3.3.2), encoded by SSM_RS17195.
- 5,10-Methylenetetrahydrofolate + NADP+ <-> 5,10-Methenyltetrahydrofolate + NADPH in the cytosol. Methylenetetrahydrofolate Dehydrogenase (NADP) (EC 1.5.1.5), encoded by SSM_RS10400 and SSM_RS10400.
- 5-Methyltetrahydrofolate + NADP+ <-> 2 H+ + 5,10-Methylenetetrahydrofolate + NADPH in the cytosol. methylenetetrahydrofolate reductase NADPH2 (EC 1.5.1.20), no gene assigned.

Genes: 1157487.3.1636.peg, SSM_RS17220, SSM_RS14030, SSM_RS17995, 1157487.3.1777_12.peg, 1157487.3.2459_12.peg, 1157487.3.2623_12.peg, 1157487.3.936_11_19.peg, SSM_RS09995, SSM_RS17195, SSM_RS15085, SSM_RS10400

Subsystem: Folate metabolism